iNJ661v_SBML_xml (Fxe/biomodels): Glutamate Metabolism
Organism: Mycobacterium tuberculosis H37Rv
17 reactions and 22 genes.

reaction | equation | compartment | EC | gene rule | PMID
arginine decarboxylase | L-Arginine + H => Agmatine + CO2 | cytoplasm | 4.1.1.19 | Rv2531c | -
agmatinase | Agmatine + H2O => Putrescine + Urea | cytoplasm | 3.5.3.11 | - | -
glutamate racemase | D-Glutamate <=> L-Glutamate | cytoplasm | 5.1.1.3 | murI [Rv1338] | -
aspartate transaminase | 2-Oxoglutarate + L-Aspartate <=> L-Glutamate + Oxaloacetate | cytoplasm | 2.6.1.1 | aspB [Rv3565] or aspC [Rv0337c] | -
Glutamine fructose 6 phosphate transaminase | D-Fructose-6-phosphate + L-Glutamine <=> D-Glucosamine-6-phosphate + L-Glutamate | cytoplasm | - | glmS [Rv3436c] | -
glutamine synthetase | ATP + L-Glutamate + Ammonium => ADP + L-Glutamine + H + Phosphate | cytoplasm | 6.3.1.2 | glnA3 [Rv1878] and glnA1 [Rv2220] and glnA2 [Rv2222c] and glnA4 [Rv2860c] | -
glutamate synthase NADPH | 2-Oxoglutarate + L-Glutamine + H + Nicotinamide-adenine-dinucleotide-phosphate-reduced <=> 2 L-Glutamate + Nicotinamide-adenine-dinucleotide-phosphate | cytoplasm | 1.4.1.13 | gltD [Rv3858c] and gltB [Rv3859c] | -
gamma glutamylcysteine synthetase | ATP + L-Cysteine + L-Glutamate => ADP + gamma-L-Glutamyl-L-cysteine + H + Phosphate | cytoplasm | 6.3.2.2 | gshA [Rv3704c] | -
Glutamate Decarboxylase | L-Glutamate + H => 4-Aminobutanoate + CO2 | cytoplasm | 4.1.1.15 | gadB [Rv3432c] | -
4 aminobutyrate transaminase | 4-Aminobutanoate + 2-Oxoglutarate => L-Glutamate + Succinic-semialdehyde | cytoplasm | 2.6.1.19 | gabT [Rv2589] or lat [Rv3290c] | -
glutamate dehydrogenase NAD | L-Glutamate + H2O + Nicotinamide-adenine-dinucleotide <=> 2-Oxoglutarate + H + Nicotinamide-adenine-dinucleotide-reduced + Ammonium | cytoplasm | - | gdh [Rv2476c] | -
5 Oxoproline amidohydrolase ATP hydrolysing | 5-Oxoproline + ATP + 2 H2O <=> ADP + L-Glutamate + H + Phosphate | cytoplasm | 3.5.2.9 | oplA [Rv0266c] | -
succinate semialdehyde dehydrogenase NAD | H2O + Nicotinamide-adenine-dinucleotide + Succinic-semialdehyde => 2 H + Nicotinamide-adenine-dinucleotide-reduced + Succinate | cytoplasm | 1.2.1.16, 1.2.1.24 | gabD1 [Rv0234c] and gabD2 [Rv1731] | -
succinate semialdehyde dehydrogenase NADP | H2O + Nicotinamide-adenine-dinucleotide-phosphate + Succinic-semialdehyde => 2 H + Nicotinamide-adenine-dinucleotide-phosphate-reduced + Succinate | cytoplasm | 1.2.1.16, 1.2.1.79 | gabD1 [Rv0234c] or gabD2 [Rv1731] or (gabD1 [Rv0234c] and gabD2 [Rv1731]) | -
glutathione oxidoreductase | Oxidized-glutathione + H + Nicotinamide-adenine-dinucleotide-phosphate-reduced <=> 2 Reduced-glutathione + Nicotinamide-adenine-dinucleotide-phosphate | cytoplasm | 1.8.1.7 | mtr [Rv2855] | -
NAD synthase glutamine hydrolysing | ATP + Deamino-NAD + L-Glutamine + H2O => AMP + L-Glutamate + H + Nicotinamide-adenine-dinucleotide + Diphosphate | cytoplasm | 6.3.5.1 | nadE [Rv2438c] | -
1 pyrroline 5 carboxylate dehydrogenase | 1-Pyrroline-5-carboxylate + 2 H2O + Nicotinamide-adenine-dinucleotide => L-Glutamate + H + Nicotinamide-adenine-dinucleotide-reduced | cytoplasm | 1.2.1.88, 1.5.1.12 | rocA [Rv1187] or rocA [Rv1187] or rocA [Rv1187] or rocA [Rv1187] | -

Genes: gabT, lat, Rv2531c, aspB, aspC, glmS, glnA3, glnA1, glnA2, glnA4, gshA, gadB, gdh, murI, gltD, gltB, mtr, nadE, oplA, rocA, gabD1, gabD2